No description (dengxiao01/model_contorl): Tryptophan metabolism
Organism: Yarrowia lipolytica CLIB122
5 reactions and 4 genes.
The model file names no subsystems; reactions are grouped by the subsystem or pathway that their identifiers have in BiGG, VMH, KEGG or MetaCyc, so a group may be only a fragment of its pathway.

reaction | equation | compartment | EC | gene rule | PMID
mnxr100946 | L-alanine + anthranilate + H(+) <=> L-kynurenine + H2O | generic compartment 1 | 3.7.1.3 | BNA5;YALI0B22902g | -
mnxr100947 | H(+) + L-kynurenine + O2 + NADPH <=> NADP(+) + 3-hydroxy-L-kynurenine + H2O | generic compartment 1 | 1.14.13.9 | BNA4;YALI0D09867g | -
mnxr100656 | L-alanine + H(+) + 3-hydroxyanthranilate <=> 3-hydroxy-L-kynurenine + H2O | generic compartment 1 | 3.7.1.3 | BNA5;YALI0B22902g | -
mnxr151079 | (2Z,4Z)-2-amino-3-carboxymuconate 6-semialdehyde <=> 3-hydroxyanthranilate + O2 | generic compartment 1 | 1.13.11.6 | BNA1;YALI0B02852g | -
mnxr190494 | acetoacetyl-CoA + CoA <=> 2 acetyl-CoA | generic compartment 1 | 2.3.1.16, 2.3.1.38, 2.3.1.9 | PAT1;YALI0E11099g | -

Genes: BNA5;YALI0B22902g, BNA4;YALI0D09867g, BNA1;YALI0B02852g, PAT1;YALI0E11099g